Aromatic Compound degradation in Pantoea dispersa
Subsystem of Pantoea.dispersa_24_model (LanCong07/maize), a genome-scale metabolic model of Pantoea dispersa. It holds 5 reactions.
The model file names no subsystems; reactions are grouped by the subsystem or pathway that their identifiers have in BiGG, VMH, KEGG or MetaCyc, so a group may be only a fragment of its pathway.

- Fumarate + Toluene <-> Benzylsuccinate in the cytosol. Benzylsuccinate synthase (EC 4.1.99.11), no gene assigned.
- Benzylsuccinate + Succinyl-CoA <-> Benzylsuccinyl-CoA + Succinate in the cytosol. Benzylsuccinate CoA-transferase (EC 2.8.3.15), no gene assigned.
- Benzylsuccinyl-CoA + FAD <-> FADH2 + E-Phenylitaconyl-CoA in the cytosol. Benzylsuccinyl-CoA dehydrogenase, no gene assigned.
- H2O + E-Phenylitaconyl-CoA <-> (Hydroxymethylphenyl)succinyl-CoA in the cytosol. Phenylitaconyl-CoA hydratase (EC 4.2.1.-), no gene assigned.
- (Hydroxymethylphenyl)succinyl-CoA + NAD+ <-> H+ + NADH + O-Succinylbenzoyl-CoA in the cytosol. 2-[hydroxy(phenyl)methyl]-succinyl-CoA dehydrogenase, no gene assigned.